Valine, leucine, and isoleucine metabolism in an organism or community that the file does not name
Subsystem of SRR9221959.asm1 (Gibbons-Lab/2021_microbiome_course_data), a genome-scale metabolic model of an organism or community that the file does not name. It holds 21 reactions and 10 genes.
The model file names no subsystems; reactions are grouped by the subsystem or pathway that their identifiers have in BiGG, VMH, KEGG or MetaCyc, so a group may be only a fragment of its pathway.

1. 3-hydroxyisobutyryl-CoA hydrolase (3HBCOAHL), EC 3.1.2.4
   (S)-3-Hydroxyisobutyryl-CoA + H2O => 3-Hydroxy-2-methylpropanoate + CoA + H+  (cytosol)

2. 3-hydroxyisobutyrate dehydrogenase (HIBDkt), EC 1.1.1.35
   3-Hydroxy-2-methylpropanoate + NAD+ => H+ + (S)-Methylmalonate semialdehyde + NADH  (cytosol)
   Genes: k79_140_26

3. Acyl CoA dehydrogenase  isobutyryl CoA (ACOADH2), EC 1.3.99.2
   2 Isobutyryl-CoA + O2 => 2 2-Methylprop-2-enoyl-CoA + 2 H2O  (cytosol)

4. IBHH
   2 methylbutyraldehyde + NADH <=> H+ + Isobutanol + NAD+  (cytosol)
   Genes: k79_41_72 or k79_72_32

5. Isoleucine transaminase (ILETA), EC 2.6.1.42
   2-Oxoglutarate + L-Isoleucine <=> (S)-3-Methyl-2-oxopentanoate + L-Glutamate  (cytosol)
   Genes: k79_20_51

6. Leucine transaminase (LEUTA), EC 2.6.1.42, 2.6.1.6, 2.6.1.67
   2-Oxoglutarate + L-Leucine <=> 4-Methyl-2-oxopentanoate + L-Glutamate  (cytosol)
   Genes: k79_20_51

7. Valine transaminase (VALTA), EC 2.6.1.42, 2.6.1.6
   2-Oxoglutarate + L-Valine <=> 3-Methyl-2-oxobutanoate + L-Glutamate  (cytosol)
   Genes: k79_20_51

8. 2-isopropylmalate synthase (IPPS), EC 2.3.3.13
   3-Methyl-2-oxobutanoate + Acetyl-CoA + H2O => 3-Carboxy-3-hydroxy-4-methylpentanoate + CoA + H+  (cytosol)
   Genes: k79_131_14

9. 2-isopropylmalate hydratase (IPPMIb), EC 4.2.1.33
   2-Isopropylmaleate + H2O <=> 3-Carboxy-3-hydroxy-4-methylpentanoate  (cytosol)
   Genes: k79_131_13

10. Valine-pyruvate aminotransferase (VPAMTr), EC 2.6.1.66
   3-Methyl-2-oxobutanoate + L-Alanine <=> Pyruvate + L-Valine  (cytosol)
   Genes: k79_131_32

11. 2-aceto-2-hydroxybutanoate synthase (ACHBS), EC 2.2.1.6
   2-Oxobutanoate + H+ + Pyruvate => (S)-2-Aceto-2-hydroxybutanoate + CO2  (cytosol)

12. Ketol-acid reductoisomerase (2-Acetolactate) (KARA2), EC 1.1.1.86
   (S)-2-Aceto-2-hydroxybutanoate + H+ + NADPH <=> (R)-2,3-Dihydroxy-3-methylpentanoate + NADP+  (cytosol)

13. Dihydroxy-acid dehydratase (2,3-dihydroxy-3-methylpentanoate) (DHAD2), EC 4.2.1.9
   (R)-2,3-Dihydroxy-3-methylpentanoate => (S)-3-Methyl-2-oxopentanoate + H2O  (cytosol)

14. Acetolactate synthase (ACLS), EC 2.2.1.6
   H+ + 2 Pyruvate => (S)-2-Acetolactate + CO2  (cytosol)

15. Ketol-acid reductoisomerase (2,3-dihydroxy-3-methylbutanoate) (KARA1), EC 1.1.1.383, 1.1.1.86
   (R)-2,3-Dihydroxy-3-methylbutanoate + NADP+ <=> (S)-2-Acetolactate + H+ + NADPH  (cytosol)

16. 3-isopropylmalate dehydrogenase (IPMD), EC 1.1.1.85
   3-Carboxy-2-hydroxy-4-methylpentanoate + NAD+ => 3-Carboxy-4-methyl-2-oxopentanoate + H+ + NADH  (cytosol)
   Genes: k79_131_12

17. 2-Oxo-4-methyl-3-carboxypentanoate decarboxylation (OMCDC), EC 1.1.1.85
   3-Carboxy-4-methyl-2-oxopentanoate + H+ => 4-Methyl-2-oxopentanoate + CO2  (cytosol)
   Genes: k79_131_12 or k79_20_51 (can also be spontaneous)

18. 3-isopropylmalate dehydratase (IPPMIa), EC 4.2.1.33
   3-Carboxy-2-hydroxy-4-methylpentanoate <=> 2-Isopropylmaleate + H2O  (cytosol)
   Genes: k79_131_13

19. Methylmalonate semialdehyde dehydrogenase (MMSAD1), EC 1.2.1.27
   2-Methyl-3-oxopropanoate + CoA + NAD+ => CO2 + NADH + Propanoyl-CoA  (cytosol)

20. L-threonine deaminase (THRD_L), EC 4.3.1.19
   L-Threonine => 2-Oxobutanoate + Ammonium  (cytosol)
   Genes: k79_121_26 or k79_99_15

21. Dihydroxy-acid dehydratase (2,3-dihydroxy-3-methylbutanoate) (DHAD1), EC 4.2.1.9
   (R)-2,3-Dihydroxy-3-methylbutanoate => 3-Methyl-2-oxobutanoate + H2O  (cytosol)

Genes: k79_140_26, k79_41_72, k79_72_32, k79_20_51, k79_131_12, k79_131_13, k79_131_14, k79_121_26, k79_99_15, k79_131_32